One subsystem of AGORA2 Bifidobacterium animalis lactis V9, a genome-scale metabolic model of Bifidobacterium animalis lactis V9, version 2.01: 6 reactions and 12 genes.

reaction | equation | compartment | EC | gene rule | PMID
Alanine Racemase | L-alanine <-> D-alanine | cytosol | 5.1.1.1 | 573236.5.peg.602 | -
D-alanine--D-alanine ligase (EC 6.3.2.4) | 2 D-alanine + ATP -> ADP + D-Alanyl-D-alanine + H+ + phosphate | cytosol | 6.3.2.4 | 573236.5.peg.258 | -
Argininosuccinate Synthase | L-aspartate + ATP + L-citrulline -> AMP + N(omega)-(L-Arginino)succinate + H+ + Diphosphate | cytosol | 6.3.4.5 | 573236.5.peg.742 | -
Argininosuccinate Lyase | N(omega)-(L-Arginino)succinate <-> L-arginine + Fumarate | cytosol | 4.3.2.1 | 573236.5.peg.661 or 573236.5.peg.743 | -
L-aspartase | L-aspartate -> Fumarate + Ammonium | cytosol | 4.3.1.1 | 573236.5.peg.1044 or (573236.5.peg.219 and 573236.5.peg.220) | -
Aspartate Transaminase | 2-Oxoglutarate + L-aspartate <-> L-glutamate + Oxaloacetate | cytosol | 2.6.1.1 | 573236.5.peg.1287 or 573236.5.peg.266 or 573236.5.peg.319 or 573236.5.peg.959 | -

Subsystem: Alanine and aspartate metabolism